Nicotinate and nicotinamide metabolism in Limosilactobacillus reuteri
Subsystem of Lactobacillus reuteri strain 121 (Tjmoutinho/Lactobacillus), a genome-scale metabolic model of Limosilactobacillus reuteri. It holds 13 reactions and 11 genes.
The model file names no subsystems; reactions are grouped by the subsystem or pathway that their identifiers have in BiGG, VMH, KEGG or MetaCyc, so a group may be only a fragment of its pathway.

1. ATP:NAD+ 2'-phosphotransferase, EC 2.7.1.23
   ATP + NAD ⇌ NADP + ADP + H+  (cytosol)
   Genes: 1598_._276_._peg_._977

2. 2,6-dihydroxypseudooxynicotinehydrolase, EC 3.7.1.-, 3.7.1.19
   H2O + 2,6-Dihydroxypseudooxynicotine ⇌ H+ + 2,6-Dihydroxypyridine + 4-Methylaminobutyrate  (cytosol)
   Genes: 1598_._276_._peg_._1869

3. Nicotinate D-ribonucleotide phosphohydrolase, EC 3.1.3.5
   H2O + Nicotinate ribonucleotide → Phosphate + Nicotinate D-ribonucleoside  (cytosol)
   Genes: 1598_._276_._peg_._516

4. Nicotinate D-ribonucleoside:orthophosphate ribosyltransferase, EC 2.4.2.1
   Phosphate + Nicotinate D-ribonucleoside ⇌ H+ + Niacin + Ribose 1-phosphate  (cytosol)
   Genes: 1598_._276_._peg_._1510

5. Nicotinate D-ribonucleotide:diphosphate phosphoribosyltransferase, EC 2.4.2.11
   PPi + Nicotinate ribonucleotide ⇌ PRPP + Niacin  (cytosol)
   Genes: 1598_._276_._peg_._1314 or 1598_._276_._peg_._2181

6. Nicotinate-nucleotide:pyrophosphate phosphoribosyltransferase (carboxylating), EC 2.4.2.19
   H+ + PRPP + Quinolinate → CO2 + PPi + Nicotinate ribonucleotide  (cytosol)
   Genes: 1598_._276_._peg_._2139

7. ATP:nicotinamide-nucleotide adenylyltransferase, EC 2.7.7.1, 2.7.7.18
   ATP + Nicotinate ribonucleotide ⇌ PPi + Deamido-NAD  (cytosol)
   Genes: 1598_._276_._peg_._323 or 1598_._276_._peg_._323

8. deamido-NAD+:ammonia ligase (AMP-forming), EC 6.3.1.5, 6.3.5.1
   ATP + NH3 + Deamido-NAD → NAD + PPi + AMP + 2 H+  (cytosol)
   Genes: 1598_._276_._peg_._1313

9. N-Ribosylnicotinamide:orthophosphate ribosyltransferase, EC 2.4.2.1
   Phosphate + N-Ribosylnicotinamide ⇌ H+ + Nicotinamide + Ribose 1-phosphate  (cytosol)
   Genes: 1598_._276_._peg_._1510

10. Nicotinamide amidohydrolase, EC 3.5.1.19, 3.5.1.4
   H2O + Nicotinamide → NH3 + Niacin  (cytosol)
   Genes: 1598_._276_._peg_._2180

11. Nicotinamide ribonucleotide phosphohydrolase, EC 3.1.3.5
   H2O + Nicotinamide ribonucleotide → Phosphate + N-Ribosylnicotinamide  (cytosol)
   Genes: 1598_._276_._peg_._516

12. ATP:N-ribosylnicotinamide 5'-phosphotransferase, EC 2.7.1.22
   ATP + N-Ribosylnicotinamide ⇌ ADP + H+ + Nicotinamide ribonucleotide  (cytosol)
   Genes: 1598_._276_._peg_._859

13. ATP:nicotinamide-nucleotide adenylyltransferase, EC 2.7.7.1, 2.7.7.18
   ATP + Nicotinamide ribonucleotide ⇌ NAD + PPi  (cytosol)
   Genes: 1598_._276_._peg_._323